A KEGG organism pathway
Organism: Pseudomonas alvandae B21-020 (Prokaryotes > Bacteria > other Gammaproteobacteria > Pseudomonas)
Projected from a reference pathway through KEGG orthologs, so not all of it need apply to this organism.

[Reaction sequence 1 (genes listed for only part of it)]
Step 1: 5-Phospho-alpha-D-ribose 1-diphosphate <=> 1-(5-Phospho-D-ribosyl)-ATP. 1-(5-Phospho-D-ribosyl)-ATP + Diphosphate <=> ATP + 5-Phospho-alpha-D-ribose 1-diphosphate (R01071, EC 2.4.2.17). Catalysed by ATP phosphoribosyltransferase: hisG (LOY40_04470); ATP phosphoribosyltransferase regulatory subunit: LOY40_02940.
Step 2: 1-(5-Phospho-D-ribosyl)-ATP => Phosphoribosyl-AMP. 1-(5-Phospho-D-ribosyl)-ATP + H2O <=> Phosphoribosyl-AMP + Diphosphate (R04035, EC 3.6.1.31). Catalysed by phosphoribosyl-ATP pyrophosphohydrolase: LOY40_02165.
Step 3: Phosphoribosyl-AMP => 5-(5-Phospho-D-ribosylaminoformimino)-1-(5-phosphoribosyl)-imidazole-4-carboxamide. Phosphoribosyl-AMP + H2O <=> 5-(5-Phospho-D-ribosylaminoformimino)-1-(5-phosphoribosyl)-imidazole-4-carboxamide (R04037, EC 3.5.4.19). Catalysed by phosphoribosyl-AMP cyclohydrolase: hisI (LOY40_02170).
Step 4: 5-(5-Phospho-D-ribosylaminoformimino)-1-(5-phosphoribosyl)-imidazole-4-carboxamide <=> N-(5'-Phospho-D-1'-ribulosylformimino)-5-amino-1-(5''-phospho-D-ribosyl)-4-imidazolecarboxamide (R04640, EC 5.3.1.16). Catalysed by phosphoribosylformimino-5-aminoimidazole carboxamide ribotide isomerase: hisA (LOY40_01890).
Step 5: N-(5'-Phospho-D-1'-ribulosylformimino)-5-amino-1-(5''-phospho-D-ribosyl)-4-imidazolecarboxamide => D-erythro-1-(Imidazol-4-yl)glycerol 3-phosphate. N-(5'-Phospho-D-1'-ribulosylformimino)-5-amino-1-(5''-phospho-D-ribosyl)-4-imidazolecarboxamide + L-Glutamine <=> D-erythro-1-(Imidazol-4-yl)glycerol 3-phosphate + 1-(5'-Phosphoribosyl)-5-amino-4-imidazolecarboxamide + L-Glutamate (R04558, EC 4.3.2.10). Catalysed by imidazole glycerol-phosphate synthase subunit HisF: hisF (LOY40_01895); imidazole glycerol-phosphate synthase subunit HisH: hisH (LOY40_01880).
Step 6: D-erythro-1-(Imidazol-4-yl)glycerol 3-phosphate => 3-(Imidazol-4-yl)-2-oxopropyl phosphate. D-erythro-1-(Imidazol-4-yl)glycerol 3-phosphate <=> 3-(Imidazol-4-yl)-2-oxopropyl phosphate + H2O (R03457, EC 4.2.1.19). Catalysed by imidazoleglycerol-phosphate dehydratase: hisB (LOY40_01875).
Step 7: 3-(Imidazol-4-yl)-2-oxopropyl phosphate <=> L-Histidinol phosphate. L-Histidinol phosphate + 2-Oxoglutarate <=> 3-(Imidazol-4-yl)-2-oxopropyl phosphate + L-Glutamate (R03243, EC 2.6.1.9). Catalysed by histidinol-phosphate aminotransferase: hisC (LOY40_04480), hisC (LOY40_20515).
Step 8: L-Histidinol phosphate => L-Histidinol. Reaction R03013. No gene is listed for this step.
Step 9: L-Histidinol => L-Histidinal. L-Histidinol + NAD+ <=> L-Histidinal + NADH + H+ (R03012, EC 1.1.1.23). Catalysed by histidinol dehydrogenase: hisD (LOY40_04475).
Step 10: L-Histidinal => L-Histidine. L-Histidinal + H2O + NAD+ <=> L-Histidine + NADH + H+ (R01163, EC 1.1.1.23). Catalysed by histidinol dehydrogenase: hisD.

[Reaction sequence 2]
Step 1: L-Histidine => Urocanate. L-Histidine <=> Urocanate + Ammonia (R01168, EC 4.3.1.3). Catalysed by histidine ammonia-lyase: hutH (LOY40_02075), hutH (LOY40_02080), LOY40_02460, hutH (LOY40_18060).
Step 2: Urocanate => 4-Imidazolone-5-propanoate. 4-Imidazolone-5-propanoate <=> Urocanate + H2O (R02914, EC 4.2.1.49). Catalysed by urocanate hydratase: hutU (LOY40_02050), LOY40_18070.
Step 3: 4-Imidazolone-5-propanoate => N-Formimino-L-glutamate. 4-Imidazolone-5-propanoate + H2O <=> N-Formimino-L-glutamate (R02288, EC 3.5.2.7). Catalysed by imidazolonepropionase: hutI (LOY40_02085).
Step 4: N-Formimino-L-glutamate => N-Formyl-L-glutamate. N-Formimino-L-glutamate + H2O <=> N-Formyl-L-glutamate + Ammonia (R02286, EC 3.5.3.13). Catalysed by formimidoylglutamate deiminase: LOY40_02035.
Step 5: N-Formyl-L-glutamate => L-Glutamate. N-Formyl-L-glutamate + H2O <=> Formate + L-Glutamate (R00525, EC 3.5.1.68). Catalysed by N-formylglutamate deformylase: hutG (LOY40_02090).

[Further reactions]
- Imidazole-4-acetaldehyde => Imidazole-4-acetate. Imidazole-4-acetaldehyde + NAD+ + H2O <=> Imidazole-4-acetate + NADH + H+ (R04065, EC 1.2.1.3). Catalysed by aldehyde dehydrogenase (NAD+): LOY40_16030, LOY40_18310.
- N-Methylhistamine => Methylimidazole acetaldehyde. N-Methylhistamine + H2O + Oxygen <=> Methylimidazole acetaldehyde + Ammonia + Hydrogen peroxide (R04674, EC 1.4.3.4). Catalysed by monoamine oxidase: LOY40_27140.

The pathway described above: Histidine metabolism - Pseudomonas alvandae B21-020
KEGG pathway pcas00340
Class: Metabolism > Amino acid metabolism

[Modules complete in this genome]
- Histidine biosynthesis, PRPP => histidine (M00026)
- Histidine degradation, histidine => N-formiminoglutamate => glutamate (M00045)
